Cardiolipin Biosynthesis CL(14:1(9Z)/20:0/20:4(5Z,8Z,11Z,14Z)/20:4(5Z,8Z,11Z,14Z)) (SMP0097619, PW098642)

Organism: Drosophila melanogaster
Category: Metabolite Pathway / Metabolic

Description
Cardiolipin (CL) is an important component of the inner mitochondrial membrane where it constitutes about 20% of the total lipid composition. It is essential for the optimal function of numerous enzymes that are involved in mitochondrial energy metabolism (Wikipedia). Cardiolipin biosynthesis occurs mainly in the mitochondria, but there also exists an alternative synthesis route for CDP-diacylglycerol that takes place in the endoplasmic reticulum. This second route may supplement this pathway. All membrane-localized enzymes are coloured dark green in the image. First, dihydroxyacetone phosphate (or glycerone phosphate) from glycolysis is used by the cytosolic enzyme glycerol-3-phosphate dehydrogenase [NAD(+)] to synthesize sn-glycerol 3-phosphate. Second, the mitochondrial outer membrane enzyme glycerol-3-phosphate acyltransferase esterifies an acyl-group to the sn-1 position of sn-glycerol 3-phosphate to form 1-acyl-sn-glycerol 3-phosphate (lysophosphatidic acid or LPA). Third, the enzyme 1-acyl-sn-glycerol-3-phosphate acyltransferase converts LPA into phosphatidic acid (PA or 1,2-diacyl-sn-glycerol 3-phosphate) by esterifying an acyl-group to the sn-2 position of the glycerol backbone. PA is then transferred to the inner mitochondrial membrane to continue cardiolipin synthesis. Fourth, magnesium-dependent phosphatidate cytidylyltransferase catalyzes the conversion of PA into CDP-diacylglycerol. Fifth, CDP-diacylglycerol--glycerol-3-phosphate 3-phosphatidyltransferase synthesizes phosphatidylglycerophosphate (PGP). Sixth, phosphatidylglycerophosphatase and protein-tyrosine phosphatase dephosphorylates PGP to form phosphatidylglycerol (PG). Last, cardiolipin synthase catalyzes the synthesis of cardiolipin by transferring a phosphatidyl group from a second CDP-diacylglycerol to PG. It requires a divalent metal cation cofactor.

Proteins
Phosphatidate cytidylyltransferase (CdsA-RA, B6IDT4); BcDNA.GH07066 (mino, Q9Y137); 1-acyl-sn-glycerol-3-phosphate acyltransferase (Agpat1, Q9VYJ4); Glycerol-3-phosphate dehydrogenase [NAD(+)], cytoplasmic (Gpdh, Q9VML0); CDP-diacylglycerol--glycerol-3-phosphate 3-phosphatidyltransferase (PL D, Q9VE36); Phosphatidylglycerophosphatase and protein-tyrosine phosphatase 1 (PTPMT1, Q9VCI6); Probable cardiolipin synthase (CMP-forming) (CLS, Q9VBN4)

Metabolites
CDP-DG(14:1(9Z)/20:0); CDP-DG(20:4(5Z,8Z,11Z,14Z)/20:4(5Z,8Z,11Z,14Z)); CL(14:1(9Z)/20:0/20:4(5Z,8Z,11Z,14Z)/20:4(5Z,8Z,11Z,14Z)); Coenzyme A; Cytidine monophosphate; Cytidine triphosphate; Dihydroxyacetone phosphate; Eicosanoyl-CoA; Glycerol 3-phosphate; Hydrogen Ion; LPA(14:1(9Z)/0:0); Myristoleoyl-CoA; NAD; NADH; PA(14:1(9Z)/20:0); PG(14:1(9Z)/20:0); PGP(14:1(9Z)/20:0); Phosphate; Pyrophosphate; Water

Reactions and transport
1. NADH + Dihydroxyacetone phosphate + Hydrogen Ion => NAD + Glycerol 3-phosphate; catalysed by Glycerol-3-phosphate dehydrogenase [NAD(+)], cytoplasmic (Gpdh)
2. Myristoleoyl-CoA + Glycerol 3-phosphate => Coenzyme A + LPA(14:1(9Z)/0:0); catalysed by BcDNA.GH07066 (mino)
3. Eicosanoyl-CoA + LPA(14:1(9Z)/0:0) => PA(14:1(9Z)/20:0) + Coenzyme A; catalysed by 1-acyl-sn-glycerol-3-phosphate acyltransferase (Agpat1)
4. Transport: PA(14:1(9Z)/20:0) [Mitochondrial Outer Membrane] => PA(14:1(9Z)/20:0) [Mitochondrial Inner Membrane]
5. PA(14:1(9Z)/20:0) + Cytidine triphosphate => CDP-DG(14:1(9Z)/20:0) + Pyrophosphate; catalysed by Phosphatidate cytidylyltransferase (CdsA-RA); EC 2.7.7.41
6. CDP-DG(14:1(9Z)/20:0) + Glycerol 3-phosphate => Cytidine monophosphate + PGP(14:1(9Z)/20:0); catalysed by CDP-diacylglycerol--glycerol-3-phosphate 3-phosphatidyltransferase (PL D); EC 2.7.8.5
7. Water + PGP(14:1(9Z)/20:0) => PG(14:1(9Z)/20:0) + Phosphate; catalysed by Phosphatidylglycerophosphatase and protein-tyrosine phosphatase 1 (PTPMT1)
8. PG(14:1(9Z)/20:0) + CDP-DG(20:4(5Z,8Z,11Z,14Z)/20:4(5Z,8Z,11Z,14Z)) => Cytidine monophosphate + CL(14:1(9Z)/20:0/20:4(5Z,8Z,11Z,14Z)/20:4(5Z,8Z,11Z,14Z)); catalysed by Probable cardiolipin synthase (CMP-forming) (CLS)

Linked pathways
Glycolysis via Dihydroxyacetone phosphate

References
PMID 21676256, PMID 22409430, PMID 21985965, PMID 10731132, PMID 12537568, PMID 12537572